fatty acid beta-oxidation III (unsaturated, odd number) in Phenylobacterium zucineum
Subsystem of Phenylobacterium-zucineum (paromita98/RECONSTRUCTION-OF-GENOME-SCALE-METABOLIC-MODEL), a genome-scale metabolic model of Phenylobacterium zucineum. It holds 5 reactions and 1 gene.

1. 3-cis-Dodecenoyl-CoA delta3-cis-delta2-trans-isomerase, EC 5.3.3.8
   (3Z)-Dodecenoyl-CoA <=> H+ + (2E)-Dodecenoyl-CoA  (cytosol)
   Genes: NC_011144_1_3649514_3651364

2. cis,cis-3,6-Dodecadienoyl-CoA delta3-cis-delta2-trans-isomerase, EC 5.3.3.8
   cis,cis-3,6-Dodecadienoyl-CoA <=> trans,cis-Lauro-2,6-dienoyl-CoA  (cytosol)
   Genes: NC_011144_1_3649514_3651364

3. hexadecenoyl-coa cis-trans isomerization, EC 5.3.3.8
   Hexadecenoyl-CoA => H+ + (2E)-Hexadecenoyl-CoA  (cytosol)
   Genes: NC_011144_1_3649514_3651364

4. Octadecenoyl-coa cis-trans isomerization, EC 5.3.3.8
   Octadecenoyl-CoA => (2E)-Octadecenoyl-CoA  (cytosol)
   Genes: NC_011144_1_3649514_3651364

5. tetradecenoyl-coa cis-trans isomerization, EC 5.3.3.8
   Tetradecenoyl-CoA => H+ + (2E)-Tetradecenoyl-CoA  (cytosol)
   Genes: NC_011144_1_3649514_3651364